One subsystem of phaeogem Ectocarpus sp6 SP, a genome-scale metabolic model of Ectocarpus: 14 reactions and 24 genes.

reaction | equation | compartment | EC | gene rule | PMID
S-adenosyl-L-methionine:tRNA (cytosine34-C5)-methyltransferase | S-adenosyl-L-methionine + a cytosine34 in tRNA precursor => S-adenosyl-L-homocysteine + a 5 methylcytosine34 in tRNA precursor + H+ | cytosol | - | (Ecto_sp6_S_contig2_5969_1) or (Ecto_sp6_S_contig47_12731_1) or (Ecto_sp6_S_contig24_7501_1) or (Ecto_sp6_S_contig67_15636_1) | -
S-adenosyl-L-methionine:tRNA (cytosine-C5)-methyltransferase | S-adenosyl-L-methionine + a cytosine40 in tRNA precursor => S-adenosyl-L-homocysteine + a 5 methylcytosine40 in tRNA precursor + H+ | cytosol | - | (Ecto_sp6_S_contig67_15636_1) or (Ecto_sp6_S_contig47_12731_1) or (Ecto_sp6_S_contig2_5969_1) | -
S-adenosyl-L-methionine:tRNA (cytosine-C5)-methyltransferase | S-adenosyl-L-methionine + a cytosine48 in tRNA => S-adenosyl-L-homocysteine + a 5-methylcytosine48 in tRNA + H+ | cytosol | - | (Ecto_sp6_S_contig2_5969_1) or (Ecto_sp6_S_contig47_12731_1) or (Ecto_sp6_S_contig67_15636_1) | -
S-adenosyl-L-methionine:tRNA (cytosine-C5)-methyltransferase | S-adenosyl-L-methionine + a cytosine49 in tRNA => S-adenosyl-L-homocysteine + a 5-methylcytosine49 in tRNA + H+ | cytosol | - | (Ecto_sp6_S_contig67_15636_1) or (Ecto_sp6_S_contig47_12731_1) or (Ecto_sp6_S_contig2_5969_1) | -
S-adenosyl-L-methionine:tRNA (cytidine32/guanosine34-2'-O)-methyltransferase | S-adenosyl-L-methionine + a guanosine34 in tRNA => a 2'-O-methylguanosine34 in tRNA + S-adenosyl-L-homocysteine + H+ | cytosol | - | Ecto_sp6_S_contig21_6661_1 | -
N(2),N(2)-dimethylguanosine tRNA methyltransferase | S-adenosyl-L-methionine + a guanine10 in tRNA => an N2-methylguanine10 in tRNA + S-adenosyl-L-homocysteine + H+ | cytosol | - | (Ecto_sp6_S_contig4_11651_1 and Ecto_sp6_S_contig4_11652_1) or (Ecto_sp6_S_contig4_11651_1) or (Ecto_sp6_S_contig4_11652_1) or (Ecto_sp6_S_contig10_432_1) | -
S-adenosyl-L-methionine:tRNA (guanine26-N2)-dimethyltransferase | S-adenosyl-L-methionine + a guanine26 in tRNA => an N2-methylguanine26 in tRNA + S-adenosyl-L-homocysteine + H+ | cytosol | - | (Ecto_sp6_S_contig43_12229_1) or (Ecto_sp6_S_contig16_4472_1) or (Ecto_sp6_S_contig72_16346_1) or (Ecto_sp6_S_contig16_4472_1 and Ecto_sp6_S_contig43_12229_1) or (Ecto_sp6_S_contig72_16345_1) or (Ecto_sp6_S_contig16_4473_1) | -
S-adenosyl-L-methionine:tRNA (guanine26-N2)-dimethyltransferase | S-adenosyl-L-methionine + an N2-methylguanine26 in tRNA => an N2dimethylguanine26 in tRNA + H+ + S-adenosyl-L-homocysteine | cytosol | - | (Ecto_sp6_S_contig43_12229_1) or (Ecto_sp6_S_contig16_4472_1) or (Ecto_sp6_S_contig72_16345_1) or (Ecto_sp6_S_contig72_16346_1) or (Ecto_sp6_S_contig16_4472_1 and Ecto_sp6_S_contig43_12229_1) or (Ecto_sp6_S_contig16_4473_1) | -
ABH8 | S-adenosyl-L-methionine + a carboxymethyluridine34 in tRNA => a 5-(2-methoxy-2-oxoethyl)uridine34 in tRNA + S-adenosyl-L-homocysteine | cytosol | - | (Ecto_sp6_S_contig96_18621_1) or (Ecto_sp6_S_contig156_4293_1) or (Ecto_sp6_S_contig76_16685_1) | -
Gcd10p-Gcd14p | S-adenosyl-L-methionine + an adenine58 in tRNA => S-adenosyl-L-homocysteine + an N1-methyladenine58 in tRNA + H+ | cytosol | - | (Ecto_sp6_S_contig45_12427_1) or (Ecto_sp6_S_contig104_960_1) or (Ecto_sp6_S_contig15_4190_1 and Ecto_sp6_S_contig51_13662_1) or (Ecto_sp6_S_contig23_7194_1) | -
S-adenosyl-L-methionine:tRNAPro/His/Gly(GCC) (cytidine/adenosine4-2'-O)-methyltransferase | S-adenosyl-L-methionine + a cytidine4 in tRNAPro => S-adenosyl-L-homocysteine + a 2'-O-methylcytidine4 in tRNAPro + H+ | cytosol | - | (Ecto_sp6_S_contig9_18316_1) or (Ecto_sp6_S_contig10_591_1) | -
S-adenosyl-L-methionine:tRNAPro/His/Gly(GCC) (cytidine/adenosine4-2'-O)-methyltransferase | S-adenosyl-L-methionine + a cytidine4 in tRNAGly => S-adenosyl-L-homocysteine + a 2'-O-methylcytidine4 in tRNAGly (GCC) + H+ | cytosol | - | (Ecto_sp6_S_contig10_591_1) or (Ecto_sp6_S_contig9_18316_1) | -
S-adenosyl-L-methionine:tRNAPro/His/Gly(GCC) (cytidine/adenosine4-2'-O)-methyltransferase | S-adenosyl-L-methionine + an adenosine4 in tRNAHis => H+ + S-adenosyl-L-homocysteine + a 2'-O-methyladenosine4 in tRNAHis | cytosol | - | (Ecto_sp6_S_contig10_591_1) or (Ecto_sp6_S_contig9_18316_1) | -
RXN-14517 | S-adenosyl-L-methionine + guanine37 in tRNAPhe => an N1-methylguanine37 in tRNAPhe + S-adenosyl-L-homocysteine + H+ | cytosol | - | Ecto_sp6_S_contig108_1153_1 | -

Genes: Ecto_sp6_S_contig2_5969_1, Ecto_sp6_S_contig47_12731_1, Ecto_sp6_S_contig24_7501_1, Ecto_sp6_S_contig67_15636_1, Ecto_sp6_S_contig21_6661_1, Ecto_sp6_S_contig4_11651_1, Ecto_sp6_S_contig4_11652_1, Ecto_sp6_S_contig10_432_1, Ecto_sp6_S_contig43_12229_1, Ecto_sp6_S_contig16_4472_1, Ecto_sp6_S_contig72_16346_1, Ecto_sp6_S_contig72_16345_1, Ecto_sp6_S_contig16_4473_1, Ecto_sp6_S_contig96_18621_1, Ecto_sp6_S_contig156_4293_1, Ecto_sp6_S_contig76_16685_1, Ecto_sp6_S_contig45_12427_1, Ecto_sp6_S_contig104_960_1, Ecto_sp6_S_contig15_4190_1, Ecto_sp6_S_contig51_13662_1, Ecto_sp6_S_contig23_7194_1, Ecto_sp6_S_contig9_18316_1, Ecto_sp6_S_contig10_591_1, Ecto_sp6_S_contig108_1153_1

Subsystem: tRNA methylation (yeast)